Chlorocyclohexane and chlorobenzene degradation in Campylobacter jejuni subsp. jejuni 81116
Subsystem of 407148.6 (emmamglass/Bacterial_Pathogens_GENRE_Database), a genome-scale metabolic model of Campylobacter jejuni subsp. jejuni 81116. It holds 5 reactions and 1 gene.
The model file names no subsystems; reactions are grouped by the subsystem or pathway that their identifiers have in BiGG, VMH, KEGG or MetaCyc, so a group may be only a fragment of its pathway.
Identifiers like xba:C7S18_18470 are KEGG genes, often of other species, which seem to stand in for this genome's matching genes.

reaction | equation | compartment | EC | gene rule | PMID
rxn38509_c: 4-carboxymethylenebut-2-en-4-olide lactonohydrolase | trans-4-Carboxymethylenebut-2-en-4-olide + H2O <=> Maleylacetate + H+ | cytosol | 3.1.1.45 | xba:C7S18_18470 | -
rxn38059_c: 4-Carboxymethylenebut-2-en-4-olide lactonohydrolase | 4-Carboxymethylenebut-2-en-4-olide + H2O <=> H+ + Maleylacetate | cytosol | 3.1.1.45 | xba:C7S18_18470 | -
rxn04650_c: 4-carboxymethylenebut-2-en-4-olide lactonohydrolase | 2,5-Dichloro-carboxymethylenebut-2-en-4-olide + H2O => 2,5-Dichloro-4-oxohex-2-enedioate + H+ | cytosol | 3.1.1.45 | xba:C7S18_18470 | -
rxn15998_c: 2,3,5-trichlorodienelactone lactonohydrolase | 2,3,5-Trichlorodienelactone + H2O => 2,3,5-Trichloromaleylacetate + H+ | cytosol | 3.1.1.45 | xba:C7S18_18470 | -
rxn03800_c: Protoanemonin lactonohydrolase | Protoanemonin + H2O <=> cis-Acetylacrylate + H+ | cytosol | 3.1.1.45 | xba:C7S18_18470 | -